A KEGG organism pathway
Organism: Corynebacterium pseudotuberculosis CS_10 (Prokaryotes > Bacteria > Actinomycetota > Corynebacterium)
Projected from a reference pathway through KEGG orthologs, so not all of it need apply to this organism.

Reaction sequence 1:
(1) Cob(II)yrinate a,c diamide => Adenosyl cobyrinate a,c diamide. 2 ATP + 2 Cob(II)yrinate a,c diamide + [Reduced NADPH---hemoprotein reductase] <=> 2 Triphosphate + 2 Adenosyl cobyrinate a,c diamide + [Oxidized NADPH---hemoprotein reductase] (R12184, EC 2.5.1.17). Catalysed by cob(I)alamin adenosyltransferase: CPTB_01454; cob(I)alamin adenosyltransferase: CPTB_01893.
(2) Adenosyl cobyrinate a,c diamide => Adenosyl cobyrinate hexaamide. Adenosyl cobyrinate a,c diamide + 4 L-Glutamine + 4 ATP + 4 H2O <=> Adenosyl cobyrinate hexaamide + 4 L-Glutamate + 4 Orthophosphate + 4 ADP (R05225, EC 6.3.5.10). Catalysed by adenosylcobyric acid synthase: CPTB_01886.
(3) Adenosyl cobyrinate hexaamide => Adenosyl cobinamide. ATP + Adenosyl cobyrinate hexaamide + (R)-1-Aminopropan-2-ol <=> ADP + Orthophosphate + Adenosyl cobinamide (R07302, EC 6.3.1.10). Catalysed by adenosylcobinamide-phosphate synthase: CPTB_01672.
(4) Adenosyl cobinamide => Adenosyl cobinamide phosphate. Adenosyl cobinamide + ATP <=> Adenosyl cobinamide phosphate + ADP (R05221, EC 2.7.1.156). Catalysed by adenosylcobinamide kinase / adenosylcobinamide-phosphate guanylyltransferase: CPTB_01745. Alternatively: Adenosyl cobinamide + GTP <=> Adenosyl cobinamide phosphate + GDP (R06558, EC 2.7.1.156). Catalysed by adenosylcobinamide kinase / adenosylcobinamide-phosphate guanylyltransferase: CPTB_01745.
- Alternative to steps 3-4: Adenosyl cobyrinate hexaamide => Adenosyl cobinamide phosphate. Adenosyl cobyrinate hexaamide + D-1-Aminopropan-2-ol O-phosphate + ATP <=> Adenosyl cobinamide phosphate + ADP + Orthophosphate (R06529, EC 6.3.1.10). Catalysed by adenosylcobinamide-phosphate synthase: CPTB_01672.
(5) Adenosyl cobinamide phosphate => Adenosine-GDP-cobinamide. Adenosyl cobinamide phosphate + GTP <=> Adenosine-GDP-cobinamide + Diphosphate (R05222, EC 2.7.7.62). Catalysed by adenosylcobinamide kinase / adenosylcobinamide-phosphate guanylyltransferase: CPTB_01745.
(6) New starting compound: Dimethylbenzimidazole => N1-(5-Phospho-alpha-D-ribosyl)-5,6-dimethylbenzimidazole. Nicotinate D-ribonucleotide + Dimethylbenzimidazole <=> Nicotinate + N1-(5-Phospho-alpha-D-ribosyl)-5,6-dimethylbenzimidazole + H+ (R04148, EC 2.4.2.21). Catalysed by nicotinate-nucleotide--dimethylbenzimidazole phosphoribosyltransferase: CPTB_01744.
(7) N1-(5-Phospho-alpha-D-ribosyl)-5,6-dimethylbenzimidazole => alpha-Ribazole. N1-(5-Phospho-alpha-D-ribosyl)-5,6-dimethylbenzimidazole + H2O <=> alpha-Ribazole + Orthophosphate (R04594, EC 3.1.3.73). Catalysed by ribonuclease H / adenosylcobalamin/alpha-ribazole phosphatase: CPTB_01679.
(8) Adenosine-GDP-cobinamide + alpha-Ribazole => Cobamide coenzyme. Cobamide coenzyme + GMP <=> Adenosine-GDP-cobinamide + alpha-Ribazole (R05223, EC 2.7.8.26). Catalysed by adenosylcobinamide-GDP ribazoletransferase: CPTB_01743.

Reaction sequence 2:
(1) L-Glutamyl-tRNA(Glu) => (S)-4-Amino-5-oxopentanoate. L-Glutamyl-tRNA(Glu) + NADPH + H+ <=> (S)-4-Amino-5-oxopentanoate + tRNA(Glu) + NADP+ (R04109, EC 1.2.1.70). Catalysed by glutamyl-tRNA reductase: CPTB_00729.
(2) (S)-4-Amino-5-oxopentanoate => 5-Aminolevulinate. 5-Aminolevulinate <=> (S)-4-Amino-5-oxopentanoate (R02272, EC 5.4.3.8). Catalysed by glutamate-1-semialdehyde 2,1-aminomutase: CPTB_00720.
(3) 5-Aminolevulinate => Porphobilinogen. 2 5-Aminolevulinate <=> Porphobilinogen + 2 H2O (R00036, EC 4.2.1.24). Catalysed by porphobilinogen synthase: CPTB_00726.
(4) Porphobilinogen => Hydroxymethylbilane. 4 Porphobilinogen + H2O <=> Hydroxymethylbilane + 4 Ammonia (R00084, EC 2.5.1.61). Catalysed by hydroxymethylbilane synthase: CPTB_00728.
(5) Hydroxymethylbilane => Uroporphyrinogen III. Hydroxymethylbilane <=> Uroporphyrinogen III + H2O (R03165, EC 4.2.1.75). Catalysed by uroporphyrinogen III methyltransferase / synthase: CPTB_00727.
(6) Uroporphyrinogen III => Coproporphyrinogen III. Uroporphyrinogen III <=> Coproporphyrinogen III + 4 CO2 (R03197, EC 4.1.1.37). Catalysed by uroporphyrinogen decarboxylase: CPTB_00723.
(7) Coproporphyrinogen III => Coproporphyrin III. Coproporphyrinogen III + 3 Oxygen <=> Coproporphyrin III + 3 Hydrogen peroxide (R04178, EC 1.3.3.15). Catalysed by protoporphyrinogen/coproporphyrinogen III oxidase: CPTB_00722.
(8) Coproporphyrin III => Fe-coproporphyrin III. Fe-coproporphyrin III + 2 H+ <=> Coproporphyrin III + Fe2+ (R11329, EC 4.99.1.9). Catalysed by protoporphyrin/coproporphyrin ferrochelatase: CPTB_02116.
(9) Fe-coproporphyrin III => Heme. Fe-coproporphyrin III + 2 Hydrogen peroxide <=> Heme + 2 CO2 + 4 H2O (R11522, EC 1.3.98.5). Catalysed by hydrogen peroxide-dependent heme synthase: CPTB_01992.

Reaction sequence 3:
(1) Pantothenate => D-4'-Phosphopantothenate. ATP + Pantothenate <=> ADP + D-4'-Phosphopantothenate (R03018, EC 2.7.1.33). Catalysed by type I pantothenate kinase: CPTB_00251.
(2) D-4'-Phosphopantothenate => (R)-4'-Phosphopantothenoyl-L-cysteine. CTP + D-4'-Phosphopantothenate + L-Cysteine <=> CMP + Diphosphate + (R)-4'-Phosphopantothenoyl-L-cysteine (R04231, EC 6.3.2.5). Catalysed by phosphopantothenoylcysteine decarboxylase / phosphopantothenate---cysteine ligase: CPTB_02067.
(3) (R)-4'-Phosphopantothenoyl-L-cysteine => Pantetheine 4'-phosphate. (R)-4'-Phosphopantothenoyl-L-cysteine <=> Pantetheine 4'-phosphate + CO2 (R03269, EC 4.1.1.36). Catalysed by phosphopantothenoylcysteine decarboxylase / phosphopantothenate---cysteine ligase: CPTB_02067.
(4) Pantetheine 4'-phosphate => Dephospho-CoA. ATP + Pantetheine 4'-phosphate <=> Diphosphate + Dephospho-CoA (R03035, EC 2.7.7.3). Catalysed by pantetheine-phosphate adenylyltransferase: CPTB_00044.
(5) Dephospho-CoA => CoA. ATP + Dephospho-CoA <=> ADP + CoA (R00130, EC 2.7.1.24). Catalysed by dephospho-CoA kinase: CPTB_00032.

Reaction sequence 4:
(1) Pimeloyl-[acyl-carrier protein] => 8-Amino-7-oxononanoate. Pimeloyl-[acyl-carrier protein] + L-Alanine <=> 8-Amino-7-oxononanoate + Acyl-carrier protein + CO2 (R10124, EC 2.3.1.47). Catalysed by 8-amino-7-oxononanoate synthase: CPTB_02007.
(2) New starting compound: Pimeloyl-CoA => 8-Amino-7-oxononanoate. Pimeloyl-CoA + L-Alanine <=> 8-Amino-7-oxononanoate + CoA + CO2 (R03210, EC 2.3.1.47). Catalysed by 8-amino-7-oxononanoate synthase: CPTB_02007.
(3) 8-Amino-7-oxononanoate => 7,8-Diaminononanoate. S-Adenosyl-L-methionine + 8-Amino-7-oxononanoate <=> S-Adenosyl-4-methylthio-2-oxobutanoate + 7,8-Diaminononanoate (R03231, EC 2.6.1.62). Catalysed by adenosylmethionine---8-amino-7-oxononanoate aminotransferase: CPTB_02223.
(4) 7,8-Diaminononanoate => Dethiobiotin. ATP + 7,8-Diaminononanoate + CO2 <=> ADP + Orthophosphate + Dethiobiotin (R03182, EC 6.3.3.3). Catalysed by dethiobiotin synthetase: CPTB_02222, CPTB_02226.
(5) Dethiobiotin => Biotin. Dethiobiotin + Sulfur donor + 2 S-Adenosyl-L-methionine + 2 e- + 2 H+ <=> Biotin + 2 L-Methionine + 2 5'-Deoxyadenosine (R01078, EC 2.8.1.6). Catalysed by biotin synthase: CPTB_00061, CPTB_00947.

Reaction sequence 5:
(1) IMP => N6-(1,2-Dicarboxyethyl)-AMP. GTP + IMP + L-Aspartate <=> GDP + Orthophosphate + N6-(1,2-Dicarboxyethyl)-AMP (R01135, EC 6.3.4.4). Catalysed by adenylosuccinate synthase: CPTB_01297.
(2) N6-(1,2-Dicarboxyethyl)-AMP => AMP. N6-(1,2-Dicarboxyethyl)-AMP <=> Fumarate + AMP (R01083, EC 4.3.2.2). Catalysed by adenylosuccinate lyase: CPTB_01413.
(3) AMP => ADP. ATP + AMP <=> 2 ADP (R00127, EC 2.7.4.3). Catalysed by adenylate kinase: CPTB_00612.
(4) ADP => ATP. ATP + NDP <=> ADP + Nucleoside triphosphate (R00331, EC 2.7.4.6). Catalysed by nucleoside-diphosphate kinase: CPTB_01572.

Reaction sequence 6:
(1) Tetrahydrofolate => 5,10-Methylenetetrahydrofolate. 5,10-Methylenetetrahydrofolate + Glycine + H2O <=> Tetrahydrofolate + L-Serine (R00945, EC 2.1.2.1). Catalysed by glycine hydroxymethyltransferase: CPTB_00250.
(2) 5,10-Methylenetetrahydrofolate <=> 5,10-Methenyltetrahydrofolate. 5,10-Methylenetetrahydrofolate + NADP+ <=> 5,10-Methenyltetrahydrofolate + NADPH (R01220, EC 1.5.1.5). Catalysed by methylenetetrahydrofolate dehydrogenase (NADP+) / methenyltetrahydrofolate cyclohydrolase: CPTB_00543.
(3) 5,10-Methenyltetrahydrofolate <=> 10-Formyltetrahydrofolate. 5,10-Methenyltetrahydrofolate + H2O <=> 10-Formyltetrahydrofolate + H+ (R01655, EC 3.5.4.9). Catalysed by methylenetetrahydrofolate dehydrogenase (NADP+) / methenyltetrahydrofolate cyclohydrolase: CPTB_00543.
(4) 10-Formyltetrahydrofolate => Tetrahydrofolate. Tetrahydrofolate + Formate + ATP <=> ADP + Orthophosphate + 10-Formyltetrahydrofolate (R00943, EC 6.3.4.3). Catalysed by formate--tetrahydrofolate ligase: CPTB_02150.

Reaction sequence 7:
(1) Octanoyl-[acp] => [Lipoyl-carrier protein E2]-N6-octanoyl-L-lysine. Octanoyl-[acp] + Lipoyl-carrier protein E2 <=> [Lipoyl-carrier protein E2]-N6-octanoyl-L-lysine + Acyl-carrier protein (R12427, EC 2.3.1.181). Catalysed by lipoyl(octanoyl) transferase: CPTB_01734.
(2) [Lipoyl-carrier protein E2]-N6-octanoyl-L-lysine => Enzyme N6-(dihydrolipoyl)lysine. [Lipoyl-carrier protein E2]-N6-octanoyl-L-lysine + [Fe-S] cluster scaffold protein carrying a [4Fe-4S]2+ cluster + 2 S-Adenosyl-L-methionine + 2 Reduced [2Fe-2S] ferredoxin + 8 H+ <=> Enzyme N6-(dihydrolipoyl)lysine + [Fe-S] cluster scaffold protein + 2 Hydrogen sulfide + 4 Fe2+ + 2 L-Methionine + 2 5'-Deoxyadenosine + 2 Oxidized [2Fe-2S] ferredoxin (R12423, EC 2.8.1.8). Catalysed by lipoyl synthase: CPTB_01733.
(3) From the substrate of step 1: Octanoyl-[acp] => [Glycine cleavage system H]-N6-octanoyl-L-lysine. Octanoyl-[acp] + Glycine cleavage system H <=> [Glycine cleavage system H]-N6-octanoyl-L-lysine + Acyl-carrier protein (R12428, EC 2.3.1.181). Catalysed by lipoyl(octanoyl) transferase: CPTB_01734.
(4) [Glycine cleavage system H]-N6-octanoyl-L-lysine => Dihydrolipoylprotein. [Glycine cleavage system H]-N6-octanoyl-L-lysine + [Fe-S] cluster scaffold protein carrying a [4Fe-4S]2+ cluster + 2 S-Adenosyl-L-methionine + 2 Reduced [2Fe-2S] ferredoxin + 8 H+ <=> Dihydrolipoylprotein + [Fe-S] cluster scaffold protein + 2 Hydrogen sulfide + 4 Fe2+ + 2 L-Methionine + 2 5'-Deoxyadenosine + 2 Oxidized [2Fe-2S] ferredoxin (R12424, EC 2.8.1.8). Catalysed by lipoyl synthase: CPTB_01733.

Reaction sequence 8:
(1) Uroporphyrinogen III => Precorrin 2. 2 S-Adenosyl-L-methionine + Uroporphyrinogen III <=> 2 S-Adenosyl-L-homocysteine + Precorrin 2 (R03194, EC 2.1.1.107). Catalysed by uroporphyrin-III C-methyltransferase: CPTB_01898; uroporphyrinogen III methyltransferase / synthase: CPTB_00727.
(2) Precorrin 2 => Precorrin 3A. S-Adenosyl-L-methionine + Precorrin 2 <=> S-Adenosyl-L-homocysteine + Precorrin 3A + H+ (R03948, EC 2.1.1.130). Catalysed by precorrin-2 C20-methyltransferase / precorrin-3B C17-methyltransferase: CPTB_02171.
(3) Precorrin 3A => Precorrin 3B. Precorrin 3A + Oxygen + NADH + H+ <=> Precorrin 3B + NAD+ + H2O (R05217, EC 1.14.13.83). Catalysed by precorrin-3B synthase: CPTB_02173.
(4) Precorrin 3B => Precorrin 4. S-Adenosyl-L-methionine + Precorrin 3B <=> S-Adenosyl-L-homocysteine + Precorrin 4 (R05180, EC 2.1.1.131). Catalysed by precorrin-2 C20-methyltransferase / precorrin-3B C17-methyltransferase: CPTB_02171.
(5) Precorrin 4 => Precorrin 5. S-Adenosyl-L-methionine + Precorrin 4 <=> S-Adenosyl-L-homocysteine + Precorrin 5 (R05181, EC 2.1.1.133). Catalysed by precorrin-4/cobalt-precorrin-4 C11-methyltransferase: CPTB_02169.
(6) Precorrin 5 => Precorrin 6X. Precorrin 6X + Acetate + S-Adenosyl-L-homocysteine <=> Precorrin 5 + S-Adenosyl-L-methionine + H2O (R05219, EC 2.1.1.152). Catalysed by precorrin-6A synthase: CPTB_00352.
(7) Precorrin 6X => Precorrin 6Y. Precorrin 6Y + NADP+ <=> Precorrin 6X + NADPH + H+ (R05150, EC 1.3.1.54). Catalysed by precorrin-6A/cobalt-precorrin-6A reductase: CPTB_02170.
(8) Precorrin 6Y => Precorrin 8X. 2 S-Adenosyl-L-methionine + Precorrin 6Y <=> 2 S-Adenosyl-L-homocysteine + Precorrin 8X + CO2 (R05149, EC 2.1.1.132). Catalysed by precorrin-6B C5,15-methyltransferase / cobalt-precorrin-6B C5,C15-methyltransferase: CPTB_02168.
(9) Precorrin 8X <=> Hydrogenobyrinate (R05177, EC 5.4.99.61). Catalysed by precorrin-8X/cobalt-precorrin-8 methylmutase: CPTB_02172.
(10) Hydrogenobyrinate => Hydrogenobyrinate a,c diamide. Hydrogenobyrinate + 2 L-Glutamine + 2 ATP + 2 H2O <=> Hydrogenobyrinate a,c diamide + 2 Orthophosphate + 2 L-Glutamate + 2 ADP (R05224, EC 6.3.5.9). Catalysed by cobyrinic acid a,c-diamide synthase: CPTB_01894.
(11) Hydrogenobyrinate a,c diamide => Cob(II)yrinate a,c diamide. Hydrogenobyrinate a,c diamide + Cobalt ion + ATP + H2O <=> Cob(II)yrinate a,c diamide + Orthophosphate + ADP + H+ (R05227, EC 6.6.1.2). Catalysed by cobaltochelatase CobN: CPTB_02174.

Reaction sequence 9 (genes listed for only part of it):
(1) L-Glutamate => L-Glutamyl-tRNA(Glu). tRNA(Glu) + L-Glutamate + ATP <=> L-Glutamyl-tRNA(Glu) + Diphosphate + AMP (R05578, EC 6.1.1.17). Catalysed by glutamyl-tRNA synthetase: CPTB_00066, CPTB_00868.
(2) L-Glutamyl-tRNA(Glu) => (S)-4-Amino-5-oxopentanoate. Reaction R04109 (CPTB_00729), as in step 1 of reaction sequence 2.
(3) (S)-4-Amino-5-oxopentanoate => 5-Aminolevulinate. Reaction R02272 (CPTB_00720), as in step 2 of reaction sequence 2.
(4) 5-Aminolevulinate => Porphobilinogen. Reaction R00036 (CPTB_00726), as in step 3 of reaction sequence 2.
(5) Porphobilinogen => Hydroxymethylbilane. Reaction R00084 (CPTB_00728), as in step 4 of reaction sequence 2.
(6) Hydroxymethylbilane => Uroporphyrinogen III. Reaction R03165 (CPTB_00727), as in step 5 of reaction sequence 2.
(7) Uroporphyrinogen III => Coproporphyrinogen III. Reaction R03197 (CPTB_00723), as in step 6 of reaction sequence 2.
(8) Coproporphyrinogen III => Protoporphyrinogen IX. Reaction R03220 or R06895. No gene is listed for this step.
(9) Protoporphyrinogen IX => Protoporphyrin. Protoporphyrinogen IX + 3 Oxygen <=> Protoporphyrin + 3 Hydrogen peroxide (R03222, EC 1.3.3.4). Catalysed by protoporphyrinogen/coproporphyrinogen III oxidase: CPTB_00722.
(10) Protoporphyrin => Heme. Protoporphyrin + Fe2+ <=> Heme + 2 H+ (R00310, EC 4.98.1.1). Catalysed by protoporphyrin/coproporphyrin ferrochelatase: CPTB_02116.

Reaction sequence 10 (genes listed for only part of it):
(1) GTP => 2,5-Diamino-6-(5-phospho-D-ribosylamino)pyrimidin-4(3H)-one. GTP + 4 H2O <=> Formate + 2,5-Diamino-6-(5-phospho-D-ribosylamino)pyrimidin-4(3H)-one + 2 Orthophosphate (R00425, EC 3.5.4.25). Catalysed by 3,4-dihydroxy 2-butanone 4-phosphate synthase / GTP cyclohydrolase II: CPTB_02076.
(2) 2,5-Diamino-6-(5-phospho-D-ribosylamino)pyrimidin-4(3H)-one => 5-Amino-6-(5'-phosphoribosylamino)uracil. 2,5-Diamino-6-(5-phospho-D-ribosylamino)pyrimidin-4(3H)-one + H2O <=> 5-Amino-6-(5'-phosphoribosylamino)uracil + Ammonia (R03459, EC 3.5.4.26). Catalysed by diaminohydroxyphosphoribosylaminopyrimidine deaminase / 5-amino-6-(5-phosphoribosylamino)uracil reductase: CPTB_02074.
(3) 5-Amino-6-(5'-phosphoribosylamino)uracil => 5-Amino-6-(5'-phospho-D-ribitylamino)uracil. 5-Amino-6-(5'-phospho-D-ribitylamino)uracil + NADP+ <=> 5-Amino-6-(5'-phosphoribosylamino)uracil + NADPH + H+ (R03458, EC 1.1.1.193). Catalysed by diaminohydroxyphosphoribosylaminopyrimidine deaminase / 5-amino-6-(5-phosphoribosylamino)uracil reductase: CPTB_02074.
(4) 5-Amino-6-(5'-phospho-D-ribitylamino)uracil => 5-Amino-6-(1-D-ribitylamino)uracil. Reaction R07280. No gene is listed for this step.
(5) New starting compound: D-Ribulose 5-phosphate => L-3,4-Dihydroxybutan-2-one 4-phosphate. D-Ribulose 5-phosphate <=> L-3,4-Dihydroxybutan-2-one 4-phosphate + Formate (R07281, EC 4.1.99.12). Catalysed by 3,4-dihydroxy 2-butanone 4-phosphate synthase / GTP cyclohydrolase II: CPTB_02076.
(6) 5-Amino-6-(1-D-ribitylamino)uracil + L-3,4-Dihydroxybutan-2-one 4-phosphate => 6,7-Dimethyl-8-(D-ribityl)lumazine. 5-Amino-6-(1-D-ribitylamino)uracil + L-3,4-Dihydroxybutan-2-one 4-phosphate <=> 6,7-Dimethyl-8-(D-ribityl)lumazine + 2 H2O + Orthophosphate (R04457, EC 2.5.1.78). Catalysed by 6,7-dimethyl-8-ribityllumazine synthase: CPTB_02077.
(7) 6,7-Dimethyl-8-(D-ribityl)lumazine => Riboflavin. 2 6,7-Dimethyl-8-(D-ribityl)lumazine <=> Riboflavin + 5-Amino-6-(1-D-ribitylamino)uracil (R00066, EC 2.5.1.9). Catalysed by riboflavin synthase: CPTB_02075.
(8) Riboflavin => FMN. ATP + Riboflavin <=> ADP + FMN (R00549, EC 2.7.1.26). Catalysed by riboflavin kinase / FMN adenylyltransferase: CPTB_01912.
(9) FMN => FAD. ATP + FMN <=> Diphosphate + FAD (R00161, EC 2.7.7.2). Catalysed by riboflavin kinase / FMN adenylyltransferase: CPTB_01912.

Reaction sequence 11 (genes listed for only part of it):
(1) GTP => 2,5-Diamino-6-(5-phospho-D-ribosylamino)pyrimidin-4(3H)-one. Reaction R00425 (CPTB_02076), as in step 1 of reaction sequence 10.
(2) 2,5-Diamino-6-(5-phospho-D-ribosylamino)pyrimidin-4(3H)-one => Dihydroneopterin phosphate. Reaction R11072. No gene is listed for this step.
(3) Dihydroneopterin phosphate => 7,8-Dihydroneopterin. Reaction R04621. No gene is listed for this step.
(4) 7,8-Dihydroneopterin => 6-(Hydroxymethyl)-7,8-dihydropterin. 7,8-Dihydroneopterin <=> Glycolaldehyde + 6-(Hydroxymethyl)-7,8-dihydropterin (R03504, EC 4.1.2.25). Catalysed by 7,8-dihydroneopterin aldolase/epimerase/oxygenase: CPTB_01358.
(5) 6-(Hydroxymethyl)-7,8-dihydropterin => 6-Hydroxymethyl-7,8-dihydropterin diphosphate. ATP + 6-(Hydroxymethyl)-7,8-dihydropterin <=> AMP + 6-Hydroxymethyl-7,8-dihydropterin diphosphate (R03503, EC 2.7.6.3). Catalysed by 2-amino-4-hydroxy-6-hydroxymethyldihydropteridine diphosphokinase: CPTB_01359.
(6) From the product of step 4: 6-(Hydroxymethyl)-7,8-dihydropterin => Dihydropteroate. 6-(Hydroxymethyl)-7,8-dihydropterin + 4-Aminobenzoate <=> Dihydropteroate + H2O (R03066, EC 2.5.1.15). Catalysed by dihydropteroate synthase: CPTB_00196, CPTB_01357.
(7) From the product of step 5: 6-Hydroxymethyl-7,8-dihydropterin diphosphate => Dihydropteroate. 6-Hydroxymethyl-7,8-dihydropterin diphosphate + 4-Aminobenzoate <=> Diphosphate + Dihydropteroate (R03067, EC 2.5.1.15). Catalysed by dihydropteroate synthase: CPTB_00196, CPTB_01357.
(8) Dihydropteroate => Dihydrofolate. ATP + Dihydropteroate + L-Glutamate <=> ADP + Orthophosphate + Dihydrofolate (R02237, EC 6.3.2.12, 6.3.2.17). Catalysed by dihydrofolate synthase / folylpolyglutamate synthase: CPTB_01568.
(9) Dihydrofolate <=> Tetrahydrofolate. Tetrahydrofolate + NAD+ <=> Dihydrofolate + NADH + H+ (R00936, EC 1.5.1.3). Catalysed by dihydrofolate reductase: CPTB_00350. Alternatively: Tetrahydrofolate + NADP+ <=> Dihydrofolate + NADPH + H+ (R00939, EC 1.5.1.3). Catalysed by dihydrofolate reductase: CPTB_00350.

Reaction sequence 12:
(1) L-Glutamine => Carbamoyl phosphate. 2 ATP + L-Glutamine + HCO3- + H2O <=> 2 ADP + Orthophosphate + L-Glutamate + Carbamoyl phosphate (R00575, EC 6.3.5.5). Catalysed by carbamoyl-phosphate synthase large subunit: CPTB_02061; carbamoyl-phosphate synthase small subunit: CPTB_02060.
(2) Carbamoyl phosphate => N-Carbamoyl-L-aspartate. Carbamoyl phosphate + L-Aspartate <=> Orthophosphate + N-Carbamoyl-L-aspartate (R01397, EC 2.1.3.2). Catalysed by aspartate carbamoyltransferase catalytic subunit: CPTB_02058.
(3) N-Carbamoyl-L-aspartate => (S)-Dihydroorotate. (S)-Dihydroorotate + H2O <=> N-Carbamoyl-L-aspartate (R01993, EC 3.5.2.3). Catalysed by dihydroorotase: CPTB_02059.
(4) (S)-Dihydroorotate => Orotate. (S)-Dihydroorotate + Quinone <=> Orotate + Hydroquinone (R01868, EC 1.3.5.2). Catalysed by dihydroorotate dehydrogenase: CPTB_02137.
(5) Orotate + 5-Phospho-alpha-D-ribose 1-diphosphate => Orotidine 5'-phosphate. Orotidine 5'-phosphate + Diphosphate <=> Orotate + 5-Phospho-alpha-D-ribose 1-diphosphate (R01870, EC 2.4.2.10). Catalysed by orotate phosphoribosyltransferase: CPTB_01282.
(6) Orotidine 5'-phosphate => UMP. Orotidine 5'-phosphate <=> UMP + CO2 (R00965, EC 4.1.1.23). Catalysed by orotidine-5'-phosphate decarboxylase: CPTB_02062.

Reaction sequence 13 (genes listed for only part of it):
(1) Chorismate <=> Isochorismate. Reaction R01717. No gene is listed for this step.
(2) Isochorismate => 2-Succinyl-5-enolpyruvyl-6-hydroxy-3-cyclohexene-1-carboxylate. Isochorismate + 2-Oxoglutarate <=> 2-Succinyl-5-enolpyruvyl-6-hydroxy-3-cyclohexene-1-carboxylate + CO2 (R08165, EC 2.2.1.9). Catalysed by 2-succinyl-5-enolpyruvyl-6-hydroxy-3-cyclohexene-1-carboxylate synthase: CPTB_00703.
(3) 2-Succinyl-5-enolpyruvyl-6-hydroxy-3-cyclohexene-1-carboxylate => (1R,6R)-6-Hydroxy-2-succinylcyclohexa-2,4-diene-1-carboxylate. Reaction R08166. No gene is listed for this step.
(4) (1R,6R)-6-Hydroxy-2-succinylcyclohexa-2,4-diene-1-carboxylate => 2-Succinylbenzoate. 2-Succinylbenzoate + H2O <=> (1R,6R)-6-Hydroxy-2-succinylcyclohexa-2,4-diene-1-carboxylate (R04031, EC 4.2.1.113). Catalysed by o-succinylbenzoate synthase: CPTB_00704.
(5) 2-Succinylbenzoate => 2-Succinylbenzoyl-CoA. ATP + 2-Succinylbenzoate + CoA <=> AMP + Diphosphate + 2-Succinylbenzoyl-CoA (R04030, EC 6.2.1.26). Catalysed by o-succinylbenzoate---CoA ligase: CPTB_00707.
(6) 2-Succinylbenzoyl-CoA => 1,4-Dihydroxy-2-naphthoyl-CoA. 2-Succinylbenzoyl-CoA <=> 1,4-Dihydroxy-2-naphthoyl-CoA + H2O (R07263, EC 4.1.3.36). Catalysed by naphthoate synthase: CPTB_00706.
(7) 1,4-Dihydroxy-2-naphthoyl-CoA => 1,4-Dihydroxy-2-naphthoate. Reaction R07262. No gene is listed for this step.
(8) 1,4-Dihydroxy-2-naphthoate + all-trans-Polyprenyl diphosphate => Demethylmenaquinol. all-trans-Polyprenyl diphosphate + 1,4-Dihydroxy-2-naphthoate <=> Demethylmenaquinol + Diphosphate + CO2 (R10757, EC 2.5.1.74). Catalysed by 1,4-dihydroxy-2-naphthoate polyprenyltransferase: CPTB_00708.
(9) Demethylmenaquinol => Menaquinol. Demethylmenaquinol + S-Adenosyl-L-methionine <=> Menaquinol + S-Adenosyl-L-homocysteine (R09736, EC 2.1.1.163). Catalysed by demethylmenaquinone methyltransferase / 2-methoxy-6-polyprenyl-1,4-benzoquinol methylase: CPTB_00700.

Reaction sequence 14 (genes listed for only part of it):
(1) UMP <=> UDP. ATP + UMP <=> ADP + UDP (R00158, EC 2.7.4.22). Catalysed by uridylate kinase: CPTB_01872.
(2) UDP <=> UTP. ATP + UDP <=> ADP + UTP (R00156, EC 2.7.4.6). Catalysed by nucleoside-diphosphate kinase: CPTB_01572.
(3) UTP => CTP. Reaction R00571 or R00573. No gene is listed for this step.
(4) CTP <=> CDP. ATP + CDP <=> ADP + CTP (R00570, EC 2.7.4.6). Catalysed by nucleoside-diphosphate kinase: CPTB_01572.

Reaction sequence 15 (genes listed for only part of it):
(1) L-Valine <=> 3-Methyl-2-oxobutanoic acid. L-Valine + 2-Oxoglutarate <=> 3-Methyl-2-oxobutanoic acid + L-Glutamate (R01214, EC 2.6.1.42). Catalysed by branched-chain amino acid aminotransferase: CPTB_01742.
(2) 3-Methyl-2-oxobutanoic acid => 2-Dehydropantoate. Reaction R01226. No gene is listed for this step.
(3) 2-Dehydropantoate => (R)-Pantoate. (R)-Pantoate + NADP+ <=> 2-Dehydropantoate + NADPH + H+ (R02472, EC 1.1.1.169). Catalysed by 2-dehydropantoate 2-reductase: CPTB_00225.
(4) New starting compound: L-Aspartate => beta-Alanine. Reaction R00489. No gene is listed for this step.
(5) (R)-Pantoate + beta-Alanine => Pantothenate. ATP + (R)-Pantoate + beta-Alanine <=> AMP + Diphosphate + Pantothenate (R02473, EC 6.3.2.1). Catalysed by pantoate--beta-alanine ligase: CPTB_01363.

Further reactions:
- Cobalt-sirohydrochlorin => Cobalt-factor III. Cobalt-sirohydrochlorin + S-Adenosyl-L-methionine <=> Cobalt-factor III + S-Adenosyl-L-homocysteine (R05808, EC 2.1.1.151). Catalysed by precorrin-2 C20-methyltransferase / precorrin-3B C17-methyltransferase: CPTB_02171.
- Cobalt-precorrin 4 => Cobalt-precorrin 5A. Cobalt-precorrin 4 + S-Adenosyl-L-methionine <=> Cobalt-precorrin 5A + S-Adenosyl-L-homocysteine (R05810, EC 2.1.1.271). Catalysed by precorrin-4/cobalt-precorrin-4 C11-methyltransferase: CPTB_02169.
- Cobalt-precorrin 6 => Cobalt-dihydro-precorrin 6. Cobalt-precorrin 6 + NADH + H+ <=> Cobalt-dihydro-precorrin 6 + NAD+ (R05812, EC 1.3.1.106). Catalysed by precorrin-6A/cobalt-precorrin-6A reductase: CPTB_02170.
- Cobalt-dihydro-precorrin 6 => Cobalt-precorrin 7. Cobalt-dihydro-precorrin 6 + S-Adenosyl-L-methionine <=> Cobalt-precorrin 7 + S-Adenosyl-L-homocysteine + CO2 (R07774, EC 2.1.1.196). Catalysed by precorrin-6B C5,15-methyltransferase / cobalt-precorrin-6B C5,C15-methyltransferase: CPTB_02168.
- Cobalt-precorrin 7 => Cobalt-precorrin 8. Cobalt-precorrin 7 + S-Adenosyl-L-methionine <=> Cobalt-precorrin 8 + S-Adenosyl-L-homocysteine (R07775, EC 2.1.1.289). Catalysed by precorrin-6B C5,15-methyltransferase / cobalt-precorrin-6B C5,C15-methyltransferase: CPTB_02168.
- Cobalt-precorrin 8 <=> Cobyrinate (R05814, EC 5.4.99.60). Catalysed by precorrin-8X/cobalt-precorrin-8 methylmutase: CPTB_02172.
- Cobyrinate => Cob(II)yrinate a,c diamide. Cobyrinate + 2 L-Glutamine + 2 ATP + 2 H2O <=> Cob(II)yrinate a,c diamide + 2 L-Glutamate + 2 ADP + 2 Orthophosphate (R05815, EC 6.3.5.11). Catalysed by cobyrinic acid a,c-diamide synthase: CPTB_01894.
- Thiamin monophosphate => Thiamin diphosphate. ATP + Thiamin monophosphate <=> ADP + Thiamin diphosphate (R00617, EC 2.7.4.16). Catalysed by thiamine-monophosphate kinase: CPTB_00051.
- 2-Methoxy-6-all-trans-polyprenyl-1,4-benzoquinol => 5-Methoxy-2-methyl-3-(all-trans-polyprenyl)benzene-1,4-diol. S-Adenosyl-L-methionine + 2-Methoxy-6-all-trans-polyprenyl-1,4-benzoquinol <=> S-Adenosyl-L-homocysteine + 5-Methoxy-2-methyl-3-(all-trans-polyprenyl)benzene-1,4-diol (R09737, EC 2.1.1.201). Catalysed by demethylmenaquinone methyltransferase / 2-methoxy-6-polyprenyl-1,4-benzoquinol methylase: CPTB_00700.
- Nicotinate D-ribonucleotide => Deamino-NAD+. ATP + Nicotinate D-ribonucleotide <=> Diphosphate + Deamino-NAD+ (R03005, EC 2.7.7.18). Catalysed by nicotinate-nucleotide adenylyltransferase: CPTB_01584.
- Deamino-NAD+ => NAD+. ATP + Deamino-NAD+ + Ammonia <=> AMP + Diphosphate + NAD+ (R00189, EC 6.3.1.5). Catalysed by NAD+ synthase: CPTB_01478.
- D-Fructose 6-phosphate => D-Mannose 6-phosphate. D-Mannose 6-phosphate <=> D-Fructose 6-phosphate (R00772, EC 5.3.1.8). Catalysed by mannose-6-phosphate isomerase: CPTB_00475.
- D-Mannose 1-phosphate => GDP-mannose. GTP + D-Mannose 1-phosphate <=> Diphosphate + GDP-mannose (R00885, EC 2.7.7.13). Catalysed by mannose-1-phosphate guanylyltransferase: CPTB_00482.
- D-Glucose 1-phosphate => UDP-glucose. UTP + D-Glucose 1-phosphate <=> Diphosphate + UDP-glucose (R00289, EC 2.7.7.9). Catalysed by UTP--glucose-1-phosphate uridylyltransferase: CPTB_00313.
- UDP-glucose => UDP-glucuronate. UDP-glucose + H2O + 2 NAD+ <=> UDP-glucuronate + 2 NADH + 2 H+ (R00286, EC 1.1.1.22). Catalysed by UDPglucose 6-dehydrogenase: CPTB_01205.
- 2-Oxo-3-hydroxy-4-phosphobutanoate <=> O-Phospho-4-hydroxy-L-threonine. O-Phospho-4-hydroxy-L-threonine + 2-Oxoglutarate <=> 2-Oxo-3-hydroxy-4-phosphobutanoate + L-Glutamate (R05085, EC 2.6.1.52). Catalysed by phosphoserine aminotransferase: CPTB_00379.
- Pimelate => Pimeloyl-CoA. ATP + Pimelate + CoA <=> AMP + Diphosphate + Pimeloyl-CoA (R03209, EC 6.2.1.14). Catalysed by 6-carboxyhexanoate--CoA ligase: CPTB_02008.
- Adenylated molybdopterin => Molybdoenzyme molybdenum cofactor. Adenylated molybdopterin + Molybdate <=> Molybdoenzyme molybdenum cofactor + AMP + H2O (R09735, EC 2.10.1.1). Catalysed by molybdopterin molybdotransferase: CPTB_00312.
- 8-Amino-7-(carboxyamino)nonanoate => Dethiobiotin. 8-Amino-7-(carboxyamino)nonanoate + ATP <=> Dethiobiotin + ADP + Orthophosphate (R12934, EC 6.3.3.3). Catalysed by dethiobiotin synthetase: CPTB_02222, CPTB_02226.
- Fe-coproporphyrin III => Heme. Fe-coproporphyrin III + 2 S-Adenosyl-L-methionine <=> Heme + 2 CO2 + 2 5'-Deoxyadenosine + 2 L-Methionine (R12002, EC 1.3.98.6). Catalysed by AdoMet-dependent heme synthase: CPTB_00031.
- D-Ribose 5-phosphate + D-Glyceraldehyde 3-phosphate + L-Glutamine => Pyridoxal phosphate. D-Ribose 5-phosphate + D-Glyceraldehyde 3-phosphate + L-Glutamine <=> Pyridoxal phosphate + L-Glutamate + 3 H2O + Orthophosphate (R10089, EC 4.3.3.6). Catalysed by pyridoxal 5'-phosphate synthase pdxS subunit: CPTB_00875; pyridoxal 5'-phosphate synthase pdxT subunit: CPTB_00874.
- Chorismate => 4-Amino-4-deoxychorismate. Chorismate + L-Glutamine <=> 4-Amino-4-deoxychorismate + L-Glutamate (R01716, EC 2.6.1.85). Catalysed by para-aminobenzoate synthetase: CPTB_01563.
- 4-Amino-4-deoxychorismate => 4-Aminobenzoate. 4-Amino-4-deoxychorismate <=> 4-Aminobenzoate + Pyruvate (R05553, EC 4.1.3.38). Catalysed by 4-amino-4-deoxychorismate lyase: CPTB_01430.
- Heme => Heme O. Heme + H2O + trans,trans-Farnesyl diphosphate <=> Heme O + Diphosphate (R07411, EC 2.5.1.141). Catalysed by heme o synthase: CPTB_02093.
- Heme O => Heme A. Heme O + H2O + 2 Acceptor <=> Heme A + 2 Reduced acceptor (R07412, EC 1.17.99.9). Catalysed by heme a synthase: CPTB_02094.
- GTP => 7,8-Dihydroneopterin 3'-triphosphate. GTP + H2O <=> 7,8-Dihydroneopterin 3'-triphosphate + Formate (R00424, EC 3.5.4.16). Catalysed by GTP cyclohydrolase IA: CPTB_01356.
- NAD+ => NADP+. ATP + NAD+ <=> ADP + NADP+ (R00104, EC 2.7.1.23). Catalysed by NAD+ kinase: CPTB_00002.
- Dihydrofolate <=> Folate. Dihydrofolate + NAD+ <=> Folate + NADH + H+ (R02235, EC 1.5.1.3). Catalysed by dihydrofolate reductase: CPTB_00350.
- Folate => Tetrahydrofolate. Tetrahydrofolate + 2 NAD+ <=> Folate + 2 NADH + 2 H+ (R00937, EC 1.5.1.3). Catalysed by dihydrofolate reductase: CPTB_00350.
- Tetrahydrofolate <=> THF-L-glutamate. ATP + Tetrahydrofolate + L-Glutamate <=> ADP + Orthophosphate + THF-L-glutamate (R00942, EC 6.3.2.17). Catalysed by dihydrofolate synthase / folylpolyglutamate synthase: CPTB_01568.
- Folate => Tetrahydrofolate. Tetrahydrofolate + 2 NADP+ <=> Folate + 2 NADPH + 2 H+ (R00940, EC 1.5.1.3). Catalysed by dihydrofolate reductase: CPTB_00350.
- Dihydrofolate <=> Folate. Dihydrofolate + NADP+ <=> Folate + NADPH + H+ (R02236, EC 1.5.1.3). Catalysed by dihydrofolate reductase: CPTB_00350.
- Enzyme N6-(dihydrolipoyl)lysine <=> Enzyme N6-(lipoyl)lysine. Enzyme N6-(dihydrolipoyl)lysine + NAD+ <=> Enzyme N6-(lipoyl)lysine + NADH + H+ (R07618, EC 1.8.1.4). Catalysed by dihydrolipoyl dehydrogenase: CPTB_00761.
- Pyridoxal <=> Pyridoxal phosphate. ATP + Pyridoxal <=> ADP + Pyridoxal phosphate (R00174, EC 2.7.1.35). Catalysed by pyridoxine kinase: CPTB_01644.
- L-Methionine => S-Adenosyl-L-methionine. Orthophosphate + Diphosphate + S-Adenosyl-L-methionine <=> ATP + L-Methionine + H2O (R00177, EC 2.5.1.6). Catalysed by S-adenosylmethionine synthetase: CPTB_02068.
- Nicotinamide => Nicotinate. Nicotinamide + H2O <=> Nicotinate + Ammonia (R01268, EC 3.5.1.19). Catalysed by nicotinamidase/pyrazinamidase: CPTB_01517.
- Nicotinate => Nicotinate D-ribonucleotide. Nicotinate D-ribonucleotide + Diphosphate + ADP + Orthophosphate <=> Nicotinate + 5-Phospho-alpha-D-ribose 1-diphosphate + ATP + H2O + H+ (R01724, EC 6.3.4.21). Catalysed by nicotinate phosphoribosyltransferase: CPTB_01494.
- Cob(I)alamin => Cobamide coenzyme. ATP + Cob(I)alamin <=> Triphosphate + Cobamide coenzyme (R01492, EC 2.5.1.17). Catalysed by cob(I)alamin adenosyltransferase: CPTB_01454; cob(I)alamin adenosyltransferase: CPTB_01893.
- Pyridoxine <=> Pyridoxine phosphate. ATP + Pyridoxine <=> ADP + Pyridoxine phosphate (R01909, EC 2.7.1.35). Catalysed by pyridoxine kinase: CPTB_01644.
- L-Cysteine => [Enzyme]-S-sulfanylcysteine. [Enzyme]-cysteine + L-Cysteine <=> [Enzyme]-S-sulfanylcysteine + L-Alanine (R07460, EC 2.8.1.7). Catalysed by cysteine desulfurase: CPTB_00112.
- 7,8-Dihydrobiopterin => Tetrahydrobiopterin. Tetrahydrobiopterin + NADP+ <=> 7,8-Dihydrobiopterin + NADPH + H+ (R11765, EC 1.5.1.3). Catalysed by dihydrofolate reductase: CPTB_00350.
- THF-polyglutamate <=> THF-polyglutamate. ATP + THF-polyglutamate(n) + L-Glutamate <=> ADP + Orthophosphate + THF-polyglutamate(n+1) (R04241, EC 6.3.2.17). Catalysed by dihydrofolate synthase / folylpolyglutamate synthase: CPTB_01568.

The pathway described above: Biosynthesis of cofactors - Corynebacterium pseudotuberculosis CS_10
KEGG pathway cpsu01240
Class: Pathway map

Modules complete in this genome:
- Adenine ribonucleotide biosynthesis, IMP => ADP,ATP (M00049)
- C1-unit interconversion, prokaryotes (M00140)
- Coenzyme A biosynthesis, pantothenate => CoA (M00120)
- Cobalamin biosynthesis, cobyrinate a,c-diamide => cobalamin (M00122)
- Biotin biosynthesis, pimeloyl-ACP/CoA => biotin (M00123)
- Biotin biosynthesis, BioW pathway, pimelate => pimeloyl-CoA => biotin (M00577)
- Lipoic acid biosynthesis, plants and bacteria, octanoyl-ACP => dihydrolipoyl-E2/H (M00881)
- Heme biosynthesis, bacteria, glutamyl-tRNA => coproporphyrin III => heme (M00926)
- Pyridoxal phosphate biosynthesis, R5P + glyceraldehyde-3P + glutamine => pyridoxal-P (M00916)
